Glycine, serine, alanine, and threonine metabolism in Loigolactobacillus coryniformis
Subsystem of Lactobacillus_coryniformis_subsp_coryniformis_CECT_5711 (opencobra/cobratoolbox), a genome-scale metabolic model of Loigolactobacillus coryniformis. It holds 15 reactions and 25 genes.

1. aspartate kinase, irreversible
   L-aspartate(1-) + ATP → 4-Phospho-L-aspartate + ADP  (cytosol)
   Genes: g.25201.CDS.2001 or g.25201.CDS.220

2. aspartate-semialdehyde dehydrogenase, EC 1.2.1.11
   L-Aspartate 4-semialdehyde + Nicotinamide adenine dinucleotide phosphate + hydrogenphosphate ⇌ 4-Phospho-L-aspartate + proton + Nicotinamide adenine dinucleotide phosphate - reduced  (cytosol)
   Genes: g.25201.CDS.2193 or g.25201.CDS.2193

3. choline dehydrogenase, EC 1.1.1, 1.1.1.1
   Choline + Nicotinamide adenine dinucleotide → betaine aldehyde + proton + Nicotinamide adenine dinucleotide - reduced  (cytosol)
   Genes: g.25201.CDS.1895 or g.25201.CDS.1185 or g.25201.CDS.67 or g.25201.CDS.1462 or g.25201.CDS.2043 or g.25201.CDS.2814

4. L-Serine hydro-lyase (adding homocysteine)
   Hydrogen sulfide + L-serine → L-cysteine + Water  (cytosol)
   Genes: g.25201.CDS.765

5. glycine cleavage complex, EC 2.1.2.10
   S-Aminomethyldihydrolipoylprotein + 5,6,7,8-Tetrahydrofolate → Dihydrolipolprotein + 5,10-Methylenetetrahydrofolate + Ammonium  (cytosol)
   Genes: g.25201.CDS.1442

6. Glycine Hydroxymethyltransferase, Reversible, EC 2.1.2.1
   L-serine + 5,6,7,8-Tetrahydrofolate ⇌ Glycine + Water + 5,10-Methylenetetrahydrofolate  (cytosol)
   Genes: g.25201.CDS.1348

7. glycerate dehydrogenase
   proton + 3-hydroxypyruvate + Nicotinamide adenine dinucleotide - reduced ⇌ D-glycerate + Nicotinamide adenine dinucleotide  (cytosol)
   Genes: g.25201.CDS.609 or g.25201.CDS.609 or g.25201.CDS.609

8. Glycerate dehydrogenase (NADP)
   proton + 3-hydroxypyruvate + Nicotinamide adenine dinucleotide phosphate - reduced ⇌ D-glycerate + Nicotinamide adenine dinucleotide phosphate  (cytosol)
   Genes: g.25201.CDS.609 or g.25201.CDS.609

9. homoserine dehydrogenase (NADH)
   L-homoserine + Nicotinamide adenine dinucleotide ⇌ L-Aspartate 4-semialdehyde + proton + Nicotinamide adenine dinucleotide - reduced  (cytosol)
   Genes: g.25201.CDS.1336 or g.25201.CDS.1336

10. homoserine dehydrogenase (NADPH), EC 1.1.1.3
   L-homoserine + Nicotinamide adenine dinucleotide phosphate ⇌ L-Aspartate 4-semialdehyde + proton + Nicotinamide adenine dinucleotide phosphate - reduced  (cytosol)
   Genes: g.25201.CDS.1336 or g.25201.CDS.1336

11. homoserine kinase, EC 2.7.1.39
   ATP + L-homoserine → ADP + proton + O-phosphonato-L-homoserine(2-)  (cytosol)
   Genes: g.25201.CDS.1609 or g.25201.CDS.1303

12. Threonine Synthase, EC 4.2.3.1
   Water + O-phosphonato-L-homoserine(2-) → hydrogenphosphate + L-threonine  (cytosol)
   Genes: g.25201.CDS.533

13. L-Threonine Deaminase, EC 4.3.1.19
   L-threonine → 2-Oxobutanoate + Ammonium  (cytosol)
   Genes: g.25201.CDS.2422

14. 3-Phospho-D-glycerateNAD+ 2-oxidoreductase
   3-Phospho-D-glycerate + Nicotinamide adenine dinucleotide ⇌ 3-phosphonatooxypyruvate(3-) + proton + Nicotinamide adenine dinucleotide - reduced  (cytosol)
   Genes: g.25201.CDS.1064 or g.25201.CDS.2116 or g.25201.CDS.2149 or g.25201.CDS.2727 or g.25201.CDS.2340 or g.25201.CDS.2501

15. Phosphoserine Transaminase, EC 2.6.1.52
   3-phosphonatooxypyruvate(3-) + L-glutamate(1-) → 2-Oxoglutarate + O-Phospho-L-serine  (cytosol)
   Genes: g.25201.CDS.1407